Cardiolipin Biosynthesis CL(8:0/13:0/i-14:0/18:2(9Z,11Z)) (SMP0307083)

Organism: Mus musculus
Category: Metabolite Pathway / Metabolic

Summary:
Cardiolipin (CL) is an important component of the inner mitochondrial membrane where it constitutes about 20% of the total lipid composition. It is essential for the optimal function of numerous enzymes that are involved in mitochondrial energy metabolism (Wikipedia). Cardiolipin biosynthesis occurs mainly in the mitochondria, but there also exists an alternative synthesis route for CDP-diacylglycerol that takes place in the endoplasmic reticulum. This second route may supplement this pathway. All membrane-localized enzymes are coloured dark green in the image. First, dihydroxyacetone phosphate (or glycerone phosphate) from glycolysis is used by the cytosolic enzyme glycerol-3-phosphate dehydrogenase [NAD(+)] to synthesize sn-glycerol 3-phosphate. Second, the mitochondrial outer membrane enzyme glycerol-3-phosphate acyltransferase esterifies an acyl-group to the sn-1 position of sn-glycerol 3-phosphate to form 1-acyl-sn-glycerol 3-phosphate (lysophosphatidic acid or LPA). Third, the enzyme 1-acyl-sn-glycerol-3-phosphate acyltransferase converts LPA into phosphatidic acid (PA or 1,2-diacyl-sn-glycerol 3-phosphate) by esterifying an acyl-group to the sn-2 position of the glycerol backbone. PA is then transferred to the inner mitochondrial membrane to continue cardiolipin synthesis. Fourth, magnesium-dependent phosphatidate cytidylyltransferase catalyzes the conversion of PA into CDP-diacylglycerol. Fifth, CDP-diacylglycerol--glycerol-3-phosphate 3-phosphatidyltransferase synthesizes phosphatidylglycerophosphate (PGP). Sixth, phosphatidylglycerophosphatase and protein-tyrosine phosphatase dephosphorylates PGP to form phosphatidylglycerol (PG). Last, cardiolipin synthase catalyzes the synthesis of cardiolipin by transferring a phosphatidyl group from a second CDP-diacylglycerol to PG. It requires a divalent metal cation cofactor.

Reactions among these elements:
1. Dihydroxyacetone phosphate + NADH => Glycerol 3-phosphate + NAD; catalysed by Glycerol-3-phosphate dehydrogenase [NAD(+)], cytoplasmic (Gpd1)
2. Octanoyl-CoA + Glycerol 3-phosphate => Coenzyme A + LysoPA(8:0/0:0); catalysed by Glycerol-3-phosphate acyltransferase (Gpam)
3. LysoPA(8:0/0:0) + Tridecanoyl-CoA => Coenzyme A + PA(8:0/13:0); catalysed by 1-Acyl-sn-glycerol-3-phosphate acyltransferase epsilon

Proteins:
Glycerol-3-phosphate dehydrogenase [NAD(+)], cytoplasmic (Gpd1, P13707); Glycerol-3-phosphate dehydrogenase [NAD(+)], cytoplasmic (Gpd1, Q5DTS5); 1-Acyl-sn-glycerol-3-phosphate acyltransferase epsilon (Agpat5, Q9D1E8); 1-acyl-sn-glycerol-3-phosphate acyltransferase epsilon (Agpat5, Q8CGN6); Phosphatidate cytidylyltransferase 2 (Cds2, Q99L43); Phosphatidate cytidylyltransferase 2 (Cds2, Q6NSU1); CDP-diacylglycerol--glycerol-3-phosphate 3-phosphatidyltransferase, mitochondrial (Pgs1, Q8BHF7); CDP-diacylglycerol--glycerol-3-phosphate 3-phosphatidyltransferase, mitochondrial (Pgs1, Q8R4R7); Phosphatidylglycerophosphatase and protein-tyrosine phosphatase 1 (Ptpmt1, Q66GT5); Phosphatidylglycerophosphatase and protein-tyrosine phosphatase 1 (Ptpmt1, Q9D622); Glycerol-3-phosphate acyltransferase; Cardiolipin synthase

Genes in the diagram:
Gpam, Crls1

Metabolites:
CDP-DG(i-14:0/18:2(9Z,11Z)); Coenzyme A; Cytidine monophosphate; Cytidine triphosphate; Dihydroxyacetone phosphate; Glycerol 3-phosphate; Hydrogen Ion; LysoPA(8:0/0:0); NAD; NADH; Octanoyl-CoA; PA(8:0/13:0); PG(16:0/16:0); Phosphate; Pyrophosphate; Tridecanoyl-CoA; Water

References:
PMID 3027100, PMID 3755721, PMID 3015943, PMID 1721057, PMID 16682971, PMID 16141072